Alanine and Aspartate Metabolism in Escherichia coli O16:H48 (genome 2605619.8)
Subsystem of BiGGr 2605619_8, a genome-scale metabolic model of Escherichia coli O16:H48 (genome 2605619.8). It holds 8 reactions and 12 genes.
The model file names no subsystems; reactions are grouped by the subsystem or pathway that their identifiers have in BiGG, VMH, KEGG or MetaCyc, so a group may be only a fragment of its pathway.

- L-alanine <-> D-alanine in the cytosol. alanine racemase (EC 5.1.1.1), encoded by IJAIGKOA_02535 or IJAIGKOA_04116.
- 2-oxoglutarate(2-) + L-alanine <-> L-glutamate(1-) + pyruvate in the cytosol. L-alanine transaminase (EC 2.6.1.2), encoded by IJAIGKOA_01415 or IJAIGKOA_01323.
- 2-oxoglutarate(2-) + L-aspartate(1-) <-> L-glutamate(1-) + oxaloacetate(2-) in the cytosol. aspartate transaminase (EC 2.6.1.1), encoded by IJAIGKOA_02793 or IJAIGKOA_04115.
- L-asparagine + H2O -> L-aspartate(1-) + ammonium in the periplasm. L-asparaginase (EC 3.5.1.1, 3.5.1.38, 3.5.5.4), encoded by IJAIGKOA_00757.
- L-aspartate(1-) -> fumarate(2-) + ammonium in the cytosol. L-aspartase (EC 4.3.1.1), encoded by IJAIGKOA_04026.
- L-asparagine + H2O -> L-aspartate(1-) + ammonium in the cytosol. L-asparaginase (EC 3.5.1.1, 3.5.1.38, 3.5.5.4), encoded by IJAIGKOA_01943 or IJAIGKOA_02893.
- L-aspartate(1-) + ATP(4-) + ammonium -> adenosine 5'-monophosphate(2-) + L-asparagine + hydron + diphosphate(3-) in the cytosol. asparagine synthetase (EC 6.3.1.1, 6.3.5.4), encoded by IJAIGKOA_04427 or IJAIGKOA_03111.
- L-aspartate(1-) + ATP(4-) + L-glutamine + H2O -> adenosine 5'-monophosphate(2-) + L-asparagine + L-glutamate(1-) + hydron + diphosphate(3-) in the cytosol. asparagine synthase (glutamine-hydrolysing) (EC 6.3.5.4), encoded by IJAIGKOA_03111.